One subsystem of complete metabolite info (LewisLabUCSD/celegans_reconciliation), a genome-scale metabolic model of an organism or community that the file does not name: 31 reactions and 24 genes.

1. L-Tryptophan decarboxy-lyase
   H+ [mitochondrion] + L-Tryptophan [cytosol] → CO2 [extracellular space] + L-Tryptophan [extracellular space]
   Genes: bas-1 or basl-1 or hdl-1 or tdc-1

2. Tryptamine:oxygen oxidoreductase (deaminating)
   H2O [cytosol] + O2 [extracellular space] + L-Tryptophan [extracellular space] → Hydrogen peroxide [nucleus] + Ammonium [cytosol] + Indole-3-acetaldehyde [cytosol]
   Genes: amx-2

3. Indole-3-acetaldehyde:NAD+ oxidoreductase
   H2O [cytosol] + NAD+ [cytosol] + Indole-3-acetaldehyde [cytosol] → 2 H+ [mitochondrion] + NADH [extracellular space] + Indole-3-acetate [mitochondrion]
   Genes: (alh-2 or alh-4) or alh-12

4. tryptamine demand
   L-Tryptophan →  (extracellular space)
   Genes: NA

5. L-tryptophan:oxygen 2,3-oxidoreductase (decyclizing)
   O2 [extracellular space] + L-Tryptophan [cytosol] → L-Formylkynurenine [nucleus]
   Genes: tdo-2

6. Formylkynurenine hydrolase
   H2O [cytosol] + L-Formylkynurenine [nucleus] → H+ [mitochondrion] + L-Alanine [extracellular space] + N-Formylanthranilate [cytosol]
   Genes: flu-2

7. N-Formylanthranilate amidohydrolase
   H2O [cytosol] + N-Formylanthranilate [cytosol] ⇌ H+ [mitochondrion] + Formate [cytosol] + Anthranilate [cytosol]
   Genes: afmd-1

8. anthranilate 3-monooxygenase
   H+ [mitochondrion] + O2 [extracellular space] + Tetrahydrobiopterin [cytosol] + Anthranilate [cytosol] → H2O [cytosol] + 6,7-Dihydrobiopterin [nucleus] + 3-Hydroxyanthranilate [cytosol]
   Genes: unknown gene

9. Hydroxyanthranilate oxidation
   4 O2 [extracellular space] + 2 3-Hydroxyanthranilate [cytosol] ⇌ 4 H+ [mitochondrion] + 2 Hydrogen peroxide [nucleus] + Cinnavalininate [extracellular space] + 2 Superoxide anion [cytosol]
   Genes: ctl-1 or ctl-2 or ctl-3

10. cinnavalininate demand
   Cinnavalininate →  (extracellular space)
   Genes: NA

11. 3-Hydroxyanthranilate:oxygen 3,4-oxidoreductase (decyclizing)
   O2 [extracellular space] + 3-Hydroxyanthranilate [cytosol] → H+ [mitochondrion] + 2-Amino-3-carboxymuconate semialdehyde [nucleus]
   Genes: haao-1

12. Quinolinate synthase (eukaryotic)
   2-Amino-3-carboxymuconate semialdehyde [nucleus] → H+ [mitochondrion] + H2O [cytosol] + Quinolinate [mitochondrion]
   Genes: NA

13. quinolinate demand
   Quinolinate →  (mitochondrion)
   Genes: NA

14. 2-Amino-3-carboxymuconate semialdehyde carboxy-lyase
   H+ [mitochondrion] + 2-Amino-3-carboxymuconate semialdehyde [nucleus] → CO2 [extracellular space] + 2-Aminomuconate 6-semialdehyde [mitochondrion]
   Genes: Y71D11A.3

15. 2-Aminomuconate semialdehyde:NAD+ 6-oxidoreductase
   H2O [cytosol] + NAD+ [cytosol] + 2-Aminomuconate 6-semialdehyde [mitochondrion] → 2 H+ [mitochondrion] + NADH [extracellular space] + 2-Aminomuconate [cytosol]
   Genes: TBD

16. 2-aminomuconate reductase
   H+ [mitochondrion] + H2O [cytosol] + NADPH [cytosol] + 2-Aminomuconate [cytosol] → NADP+ [extracellular space] + Ammonium [cytosol] + 2-Oxoadipate [cytosol]
   Genes: unknown gene

17. N-Formyl-L-kynurenine amidohydrolase
   H2O [cytosol] + L-Formylkynurenine [nucleus] → H+ [mitochondrion] + Formate [cytosol] + L-Kynurenine [cytosol]
   Genes: afmd-1

18. L-Kynurenine:2-oxoglutarate aminotransferase
   2-Oxoglutarate + L-Kynurenine ⇌ L-Glutamate + 4-(2-Aminophenyl)-2,4-dioxobutanoate  (cytosol)
   Genes: nkat-1

19. 4-(2-Aminophenyl)-2,4-dioxobutanoate dehydratase
   4-(2-Aminophenyl)-2,4-dioxobutanoate → H2O + 4-Hydroxy-2-quinolinecarboxylic acid  (cytosol)
   Genes: NA

20. kynurenate demand
   4-Hydroxy-2-quinolinecarboxylic acid →  (cytosol)
   Genes: NA

21. 3-Hydroxy-L-kynurenine:2-oxoglutarate aminotransferase
   2-Oxoglutarate + 3-Hydroxy-L-kynurenine ⇌ L-Glutamate + 4-(2-Amino-3-hydroxyphenyl)-2,4-dioxobutanoate  (cytosol)
   Genes: nkat-1

22. xanthurenate formation
   4-(2-Amino-3-hydroxyphenyl)-2,4-dioxobutanoate [cytosol] → H+ [mitochondrion] + H2O [cytosol] + Xanthurenic acid [mitochondrion]
   Genes: NA

23. L-Kynurenine hydrolase
   H2O [cytosol] + L-Kynurenine [cytosol] → H+ [mitochondrion] + L-Alanine [extracellular space] + Anthranilate [cytosol]
   Genes: flu-2

24. L-Kynurenine,NADPH:oxygen oxidoreductase (3-hydroxylating)
   H+ [mitochondrion] + NADPH [cytosol] + O2 [extracellular space] + L-Kynurenine [cytosol] → H2O [cytosol] + NADP+ [extracellular space] + 3-Hydroxy-L-kynurenine [cytosol]
   Genes: R07B7.4 or kmo-1

25. 3-Hydroxy-L-kynurenine hydrolase
   H2O [cytosol] + 3-Hydroxy-L-kynurenine [cytosol] → L-Alanine [extracellular space] + 3-Hydroxyanthranilate [cytosol]
   Genes: flu-2

26. Indole-3-acetaldehyde:NAD+ oxidoreductase
   NAD+ [cytosol] + H2O [extracellular space] + Indole-3-acetaldehyde [cytosol] → NADH [cytosol] + 2 H+ [cytosol] + Indole-3-acetate [cytosol]
   Genes: (alh-1 or alh-2 or alh-4) or alh-9

27. L-Tryptophan,tetrahydrobiopterin:oxygen oxidoreductase (5-hydroxylating) (Dihydrobiopterin forming)
   O2 [extracellular space] + Tetrahydrobiopterin [cytosol] + L-Tryptophan [cytosol] → H2O [cytosol] + 6,7-Dihydrobiopterin [nucleus] + 5-Hydroxy-L-tryptophan [cytosol]
   Genes: tph-1

28. 5-Hydroxy-L-tryptophan decarboxy-lyase
   H+ [mitochondrion] + 5-Hydroxy-L-tryptophan [cytosol] → CO2 [extracellular space] + Serotonin [cytosol]
   Genes: bas-1 or basl-1 or hdl-1 or tdc-1

29. 5-Hydroxytryptamine:oxygen oxidoreductase (deaminating) (flavin-containing)
   H2O [cytosol] + O2 [extracellular space] + Serotonin [cytosol] → Hydrogen peroxide [nucleus] + Ammonium [cytosol] + 5-Hydroxyindoleacetaldehyde [cytosol]
   Genes: amx-2

30. 5-Hydroxyindoleacetaldehyde:NAD+ oxidoreductase
   H2O [cytosol] + NAD+ [cytosol] + 5-Hydroxyindoleacetaldehyde [cytosol] → 2 H+ [mitochondrion] + NADH [extracellular space] + 5-Hydroxyindoleacetate [cytosol]
   Genes: (alh-2 or alh-4) or alh-12

31. L-Tryptophan,tetrahydrobiopterin:oxygen oxidoreductase (5-hydroxylating) (4a-Hydroxytetrahydrobiopterin forming)
   O2 [extracellular space] + Tetrahydrobiopterin [cytosol] + L-Tryptophan [cytosol] → Tetrahydrobiopterin-4a-carbinolamine [cytosol] + 5-Hydroxy-L-tryptophan [cytosol]
   Genes: tph-1

Subsystem: Tryptophan metabolism